A KEGG organism pathway
Organism: Escherichia coli BL21(DE3) (Prokaryotes > Bacteria > Enterobacteria > Escherichia)
Genes are placed on KEGG's reference pathway by orthology. The organism may not use every step.

## Reaction sequence 1
1. Nitrate => Nitrite. Nitrite + Acceptor + H2O <=> Nitrate + Reduced acceptor (R00798, EC 1.7.99.-). Catalysed by nitrate reductase / nitrite oxidoreductase, alpha subunit: narG (B21_01212), narZ (B21_01438); nitrate reductase / nitrite oxidoreductase, beta subunit: narH (B21_01213), narY (B21_01437); nitrate reductase gamma subunit: narI (B21_01215), narV (B21_01435); nitrate reductase (cytochrome): napA (B21_02092); nitrate reductase (cytochrome), electron transfer subunit: napB (B21_02089). Alternatively: Nitrate + Hydroquinone <=> Nitrite + Quinone + H2O (R09497, EC 1.7.5.1). Catalysed by nitrate reductase / nitrite oxidoreductase, alpha subunit: narG, narZ; nitrate reductase / nitrite oxidoreductase, beta subunit: narH, narY; nitrate reductase gamma subunit: narI, narV. Alternatively: 2 Ferrocytochrome + Nitrate <=> 2 Ferricytochrome + Nitrite + H2O (R03071, EC 1.9.6.1). Catalysed by nitrate reductase (cytochrome): napA.
2. Nitrite => Ammonia. Ammonia + 3 NAD+ + 2 H2O <=> Nitrite + 3 NADH + 3 H+ (R00787, EC 1.7.1.15). Catalysed by nitrite reductase (NADH) large subunit: nirB (B21_03168); nitrite reductase (NADH) small subunit: nirD (B21_03169). Alternatively: Ammonia + 2 H2O + 6 Ferricytochrome c <=> Nitrite + 6 Ferrocytochrome c + 6 H+ (R05712, EC 1.7.2.2). Catalysed by nitrite reductase (cytochrome c-552): nrfA (B21_03902).

The pathway described above: Nitrogen cycle - Escherichia coli BL21(DE3)
KEGG pathway ebe01310
Class: Pathway map

## Modules complete in this genome
- Dissimilatory nitrate reduction, nitrate => ammonia (M00530)
